A KEGG organism pathway
Organism: Candidatus Endolissoclinum faulkneri L5 (Prokaryotes > Bacteria > Alphaproteobacteria > Endolissoclinum)
The steps and any description are KEGG's general ones. This genome's genes are matched to them by orthology.

## Reaction sequence 1
1) D-Fructose 6-phosphate + D-Glyceraldehyde 3-phosphate <=> D-Erythrose 4-phosphate + D-Xylulose 5-phosphate (R01067, EC 2.2.1.1). Catalysed by transketolase: tkt (P856_718).
2) D-Erythrose 4-phosphate + D-Fructose 6-phosphate <=> Sedoheptulose 7-phosphate + D-Glyceraldehyde 3-phosphate. Sedoheptulose 7-phosphate + D-Glyceraldehyde 3-phosphate <=> D-Erythrose 4-phosphate + D-Fructose 6-phosphate (R08575, EC 2.2.1.2). Catalysed by transaldolase: talC (P856_789).
3) Sedoheptulose 7-phosphate + D-Glyceraldehyde 3-phosphate <=> D-Ribose 5-phosphate + D-Xylulose 5-phosphate (R01641, EC 2.2.1.1). Catalysed by transketolase: tkt.
4) D-Xylulose 5-phosphate <=> D-Ribulose 5-phosphate. D-Ribulose 5-phosphate <=> D-Xylulose 5-phosphate (R01529, EC 5.1.3.1). Catalysed by ribulose-phosphate 3-epimerase: rpe (P856_705).
5) D-Ribulose 5-phosphate <=> D-Ribose 5-phosphate. D-Ribose 5-phosphate <=> D-Ribulose 5-phosphate (R01056, EC 5.3.1.6). Catalysed by ribose 5-phosphate isomerase B: rpiB (P856_478).

## Reaction sequence 2
1) (S)-Malate <=> Pyruvate + CO2. (S)-Malate + NADP+ <=> Pyruvate + CO2 + NADPH + H+ (R00216, EC 1.1.1.40). Catalysed by malate dehydrogenase (oxaloacetate-decarboxylating)(NADP+): fabG (P856_687).
2) Pyruvate <=> Phosphoenolpyruvate. ATP + Pyruvate + Orthophosphate <=> AMP + Phosphoenolpyruvate + Diphosphate (R00206, EC 2.7.9.1). Catalysed by pyruvate, orthophosphate dikinase: ppdK (P856_93).

## Reaction sequence 3 (genes listed for only part of it)
1) CO2 + D-Ribulose 1,5-bisphosphate <=> 3-Phospho-D-glycerate. Reaction R00024. No gene is listed for this step.
2) 3-Phospho-D-glycerate <=> 3-Phospho-D-glyceroyl phosphate. ATP + 3-Phospho-D-glycerate <=> ADP + 3-Phospho-D-glyceroyl phosphate (R01512, EC 2.7.2.3). Catalysed by phosphoglycerate kinase: pgk (P856_820).
3) 3-Phospho-D-glyceroyl phosphate <=> D-Glyceraldehyde 3-phosphate. D-Glyceraldehyde 3-phosphate + Orthophosphate + NAD+ <=> 3-Phospho-D-glyceroyl phosphate + NADH + H+ (R01061, EC 1.2.1.12). Catalysed by glyceraldehyde 3-phosphate dehydrogenase (phosphorylating): gap (P856_770).
4) D-Glyceraldehyde 3-phosphate <=> Glycerone phosphate (R01015, EC 5.3.1.1). Catalysed by triosephosphate isomerase (TIM): tpiA (P856_358).
5) D-Glyceraldehyde 3-phosphate + Glycerone phosphate <=> D-Fructose 1,6-bisphosphate. D-Fructose 1,6-bisphosphate <=> Glycerone phosphate + D-Glyceraldehyde 3-phosphate (R01068, EC 4.1.2.13). Catalysed by fructose-bisphosphate aldolase, class I: fbaB (P856_769).
6) D-Fructose 1,6-bisphosphate <=> D-Fructose 6-phosphate. D-Fructose 1,6-bisphosphate + H2O <=> D-Fructose 6-phosphate + Orthophosphate (R00762, EC 3.1.3.11). Catalysed by fructose-1,6-bisphosphatase II / sedoheptulose-1,7-bisphosphatase: glpX (P856_681).
7) D-Fructose 6-phosphate + D-Glyceraldehyde 3-phosphate <=> D-Erythrose 4-phosphate + D-Xylulose 5-phosphate. Reaction R01067 (tkt), as in step 1 of reaction sequence 1.
8) D-Erythrose 4-phosphate + Glycerone phosphate <=> Sedoheptulose 1,7-bisphosphate. Sedoheptulose 1,7-bisphosphate <=> Glycerone phosphate + D-Erythrose 4-phosphate (R01829, EC 4.1.2.13). Catalysed by fructose-bisphosphate aldolase, class I: fbaB.
9) From the product of step 7: D-Erythrose 4-phosphate + D-Fructose 6-phosphate <=> Sedoheptulose 7-phosphate + D-Glyceraldehyde 3-phosphate. Reaction R08575 (talC), as in step 2 of reaction sequence 1.
10) From the product of step 8: Sedoheptulose 1,7-bisphosphate <=> Sedoheptulose 7-phosphate. Sedoheptulose 1,7-bisphosphate + H2O <=> Sedoheptulose 7-phosphate + Orthophosphate (R01845, EC 3.1.3.11, 3.1.3.37). Catalysed by fructose-1,6-bisphosphatase II / sedoheptulose-1,7-bisphosphatase: glpX.
11) Sedoheptulose 7-phosphate + D-Glyceraldehyde 3-phosphate <=> D-Ribose 5-phosphate + D-Xylulose 5-phosphate. Reaction R01641 (tkt), as in step 3 of reaction sequence 1.
12) D-Ribose 5-phosphate <=> D-Ribulose 5-phosphate. Reaction R01056 (rpiB), as in step 5 of reaction sequence 1.
13) From the product of step 11: D-Xylulose 5-phosphate <=> D-Ribulose 5-phosphate. Reaction R01529 (rpe), as in step 4 of reaction sequence 1.
14) D-Ribulose 5-phosphate <=> D-Ribulose 1,5-bisphosphate. Reaction R01523. No gene is listed for this step.

## Reaction sequence 4 (genes listed for only part of it)
1) Acetyl-CoA <=> Pyruvate. Reaction R01196 or R10866. No gene is listed for this step.
2) Pyruvate <=> Phosphoenolpyruvate. Reaction R00206 (ppdK), as in step 2 of reaction sequence 2.
3) Phosphoenolpyruvate <=> Oxaloacetate. Reaction R00345. No gene is listed for this step.
4) Oxaloacetate <=> (S)-Malate. (S)-Malate + NAD+ <=> Oxaloacetate + NADH + H+ (R00342, EC 1.1.1.37). Catalysed by malate dehydrogenase: mdh (P856_777).
5) (S)-Malate <=> Fumarate. (S)-Malate <=> Fumarate + H2O (R01082, EC 4.2.1.2). Catalysed by fumarate hydratase, class II: fumC (P856_551).
6) Fumarate <=> Succinate. Quinone + Succinate <=> Hydroquinone + Fumarate (R02164, EC 1.3.5.1). Catalysed by succinate dehydrogenase flavoprotein subunit: sdhA (P856_417); succinate dehydrogenase iron-sulfur subunit: sdhB (P856_416); succinate dehydrogenase cytochrome b subunit: sdhC (P856_419); succinate dehydrogenase membrane anchor subunit: sdhD (P856_418).
7) Succinate <=> Succinyl-CoA. ATP + Succinate + CoA <=> ADP + Orthophosphate + Succinyl-CoA (R00405, EC 6.2.1.5). Catalysed by succinyl-CoA synthetase alpha subunit: sucD (P856_779); succinyl-CoA synthetase beta subunit: sucC (P856_778).
8) Succinyl-CoA <=> 2-Oxoglutarate. Reaction R01197. No gene is listed for this step.
9) 2-Oxoglutarate <=> Isocitrate. Isocitrate + NADP+ <=> 2-Oxoglutarate + CO2 + NADPH + H+ (R00267, EC 1.1.1.42). Catalysed by isocitrate dehydrogenase: P856_501.
10) Isocitrate <=> cis-Aconitate. Isocitrate <=> cis-Aconitate + H2O (R01900, EC 4.2.1.3). Catalysed by aconitate hydratase A / 2-methylisocitrate dehydratase: acnA (P856_280).
11) cis-Aconitate <=> Citrate. Citrate <=> cis-Aconitate + H2O (R01325, EC 4.2.1.3). Catalysed by aconitate hydratase A / 2-methylisocitrate dehydratase: acnA.
12) Citrate <=> (3S)-Citryl-CoA. Reaction R01322. No gene is listed for this step.
13) (3S)-Citryl-CoA <=> Oxaloacetate + Acetyl-CoA. Reaction R00354. No gene is listed for this step.

## Reaction sequence 5 (genes listed for only part of it)
1) beta-D-Glucose 6-phosphate <=> D-Glucono-1,5-lactone 6-phosphate. Reaction R02736 or R10907. No gene is listed for this step.
2) D-Glucono-1,5-lactone 6-phosphate <=> 6-Phospho-D-gluconate. Reaction R02035. No gene is listed for this step.
3) 6-Phospho-D-gluconate <=> D-Ribulose 5-phosphate. Reaction R01528 or R10221. No gene is listed for this step.
4) D-Ribulose 5-phosphate <=> D-Xylulose 5-phosphate. Reaction R01529 (rpe), as in step 4 of reaction sequence 1.
5) From the product of step 3: D-Ribulose 5-phosphate <=> D-Ribose 5-phosphate. Reaction R01056 (rpiB), as in step 5 of reaction sequence 1.
6) D-Ribose 5-phosphate + D-Xylulose 5-phosphate <=> Sedoheptulose 7-phosphate + D-Glyceraldehyde 3-phosphate. Reaction R01641 (tkt), as in step 3 of reaction sequence 1.
7) Sedoheptulose 7-phosphate + D-Glyceraldehyde 3-phosphate <=> D-Erythrose 4-phosphate + D-Fructose 6-phosphate. Reaction R08575 (talC), as in step 2 of reaction sequence 1.
8) D-Erythrose 4-phosphate + D-Xylulose 5-phosphate <=> D-Fructose 6-phosphate + D-Glyceraldehyde 3-phosphate. Reaction R01067 (tkt), as in step 1 of reaction sequence 1.
9) D-Fructose 6-phosphate <=> alpha-D-Glucose 6-phosphate. alpha-D-Glucose 6-phosphate <=> D-Fructose 6-phosphate (R13199, EC 5.3.1.9). Catalysed by glucose-6-phosphate isomerase: P856_68.
10) alpha-D-Glucose 6-phosphate <=> beta-D-Glucose 6-phosphate (R02739, EC 5.3.1.9). Catalysed by glucose-6-phosphate isomerase: P856_68.

## Further reactions
- Acetyl-CoA <=> Malonyl-CoA. ATP + Acetyl-CoA + HCO3- <=> ADP + Orthophosphate + Malonyl-CoA (R00742, EC 6.4.1.2). Catalysed by acetyl-CoA carboxylase, biotin carboxylase subunit: accC (P856_641); acetyl-CoA carboxylase carboxyl transferase subunit alpha: accA (P856_321); acetyl-CoA carboxylase carboxyl transferase subunit beta: accD (P856_320); acetyl-CoA carboxylase biotin carboxyl carrier protein: accB (P856_640).
- Oxaloacetate + Acetyl-CoA <=> Citrate. Citrate + CoA <=> Acetyl-CoA + H2O + Oxaloacetate (R00351, EC 2.3.3.1). Catalysed by citrate synthase: gltA (P856_474).
- Isocitrate <=> Oxalosuccinate. Isocitrate + NADP+ <=> Oxalosuccinate + NADPH + H+ (R01899, EC 1.1.1.42). Catalysed by isocitrate dehydrogenase: P856_501.
- Oxalosuccinate <=> 2-Oxoglutarate. Oxalosuccinate <=> 2-Oxoglutarate + CO2 (R00268, EC 1.1.1.42). Catalysed by isocitrate dehydrogenase: P856_501.
- Glycine <=> L-Serine. 5,10-Methylenetetrahydrofolate + Glycine + H2O <=> Tetrahydrofolate + L-Serine (R00945, EC 2.1.2.1). Catalysed by glycine hydroxymethyltransferase: glyA (P856_479).
- 2-Phospho-D-glycerate <=> Phosphoenolpyruvate. 2-Phospho-D-glycerate <=> Phosphoenolpyruvate + H2O (R00658, EC 4.2.1.11). Catalysed by enolase 1/2/3: eno (P856_362).
- 10-Formyltetrahydrofolate <=> 5,10-Methenyltetrahydrofolate. 5,10-Methenyltetrahydrofolate + H2O <=> 10-Formyltetrahydrofolate + H+ (R01655, EC 3.5.4.9). Catalysed by methylenetetrahydrofolate dehydrogenase (NADP+) / methenyltetrahydrofolate cyclohydrolase: P856_221.
- 5,10-Methenyltetrahydrofolate <=> 5,10-Methylenetetrahydrofolate. 5,10-Methylenetetrahydrofolate + NADP+ <=> 5,10-Methenyltetrahydrofolate + NADPH (R01220, EC 1.5.1.5). Catalysed by methylenetetrahydrofolate dehydrogenase (NADP+) / methenyltetrahydrofolate cyclohydrolase: P856_221.
- 5,10-Methylenetetrahydrofolate <=> 5-Methyltetrahydrofolate. 5-Methyltetrahydrofolate + NAD+ <=> 5,10-Methylenetetrahydrofolate + NADH + H+ (R07168, EC 1.5.1.54). Catalysed by methylenetetrahydrofolate reductase (NADH): metF (P856_185).
- (2R)-3-Sulfolactate <=> 3-Sulfopyruvate. (2R)-3-Sulfolactate + NAD+ <=> 3-Sulfopyruvate + NADH + H+ (R07136, EC 1.1.1.37). Catalysed by malate dehydrogenase: mdh.
- L-Aspartate <=> 4-Phospho-L-aspartate. ATP + L-Aspartate <=> ADP + 4-Phospho-L-aspartate (R00480, EC 2.7.2.4). Catalysed by aspartate kinase: P856_83.
- 4-Phospho-L-aspartate <=> L-Aspartate 4-semialdehyde. L-Aspartate 4-semialdehyde + Orthophosphate + NADP+ <=> 4-Phospho-L-aspartate + NADPH + H+ (R02291, EC 1.2.1.11). Catalysed by aspartate-semialdehyde dehydrogenase: asd (P856_40).
- Sulfate <=> Adenylyl sulfate. ATP + Sulfate <=> Diphosphate + Adenylyl sulfate (R00529, EC 2.7.7.4). Catalysed by bifunctional enzyme CysN/CysC: cysN (P856_703); sulfate adenylyltransferase subunit 2: P856_704.
- Adenylyl sulfate <=> 3'-Phosphoadenylyl sulfate. ATP + Adenylyl sulfate <=> ADP + 3'-Phosphoadenylyl sulfate (R00509, EC 2.7.1.25). Catalysed by bifunctional enzyme CysN/CysC: cysN.
- (Z)-But-2-ene-1,2,3-tricarboxylate <=> (2S,3R)-3-Hydroxybutane-1,2,3-tricarboxylate. (2S,3R)-3-Hydroxybutane-1,2,3-tricarboxylate <=> (Z)-But-2-ene-1,2,3-tricarboxylate + H2O (R04425, EC 4.2.1.99). Catalysed by aconitate hydratase A / 2-methylisocitrate dehydratase: acnA.
- Acetaldehyde <=> Acetate. Acetaldehyde + NAD+ + H2O <=> Acetate + NADH + H+ (R00710, EC 1.2.1.3). Catalysed by aldehyde dehydrogenase (NAD+): P856_637.
- Pyruvate <=> Acetyl-CoA. Pyruvate + CoA + NAD+ <=> Acetyl-CoA + CO2 + NADH + H+ (R00209, EC 1.2.1.104). Catalysed by pyruvate dehydrogenase E1 component subunit alpha: pdhA (P856_404); pyruvate dehydrogenase E1 component subunit beta: P856_405; dihydrolipoyl dehydrogenase: lpdA (P856_407), lpdA (P856_782); pyruvate dehydrogenase E2 component (dihydrolipoyllysine-residue acetyltransferase): pdhC (P856_406).
- L-Glutamate <=> 2-Oxoglutarate. L-Glutamate + NAD+ + H2O <=> 2-Oxoglutarate + Ammonia + NADH + H+ (R00243, EC 1.4.1.2). Catalysed by glutamate dehydrogenase: gdhA (P856_413).
- 2-Oxoglutarate <=> Succinyl-CoA. 2-Oxoglutarate + CoA + NAD+ <=> Succinyl-CoA + CO2 + NADH + H+ (R08549, EC 1.2.1.105). Catalysed by 2-oxoglutarate dehydrogenase E1 component: sucA (P856_780); dihydrolipoyl dehydrogenase: lpdA; 2-oxoglutarate dehydrogenase E2 component (dihydrolipoamide succinyltransferase): sucB (P856_781).
- L-Glutamate <=> L-Glutamyl-tRNA(Glu). tRNA(Glu) + L-Glutamate + ATP <=> L-Glutamyl-tRNA(Glu) + Diphosphate + AMP (R05578, EC 6.1.1.17). Catalysed by glutamyl-tRNA synthetase: gltX (P856_473), gltX (P856_65).
- Porphobilinogen <=> Hydroxymethylbilane. 4 Porphobilinogen + H2O <=> Hydroxymethylbilane + 4 Ammonia (R00084, EC 2.5.1.61). Catalysed by hydroxymethylbilane synthase: hemC (P856_538).
- Hydroxymethylbilane <=> Uroporphyrinogen III. Hydroxymethylbilane <=> Uroporphyrinogen III + H2O (R03165, EC 4.2.1.75). Catalysed by uroporphyrinogen-III synthase: P856_537.
- 3-Phospho-D-glycerate <=> 3-Phosphonooxypyruvate. 3-Phospho-D-glycerate + NAD+ <=> 3-Phosphonooxypyruvate + NADH + H+ (R01513, EC 1.1.1.95). Catalysed by D-3-phosphoglycerate dehydrogenase / 2-oxoglutarate reductase: serA (P856_785).
- D-Ribose 5-phosphate <=> 5-Phospho-alpha-D-ribose 1-diphosphate. ATP + D-Ribose 5-phosphate <=> AMP + 5-Phospho-alpha-D-ribose 1-diphosphate (R01049, EC 2.7.6.1). Catalysed by ribose-phosphate pyrophosphokinase: prs (P856_25).
- D-Lysine <=> 6-Amino-2-oxohexanoate. D-Lysine + 2-Oxo acid <=> 6-Amino-2-oxohexanoate + D-Amino acid (R02851, EC 2.6.1.21). Catalysed by D-alanine transaminase: dat (P856_403).
- L-Serine <=> 5,10-Methylenetetrahydromethanopterin. L-Serine + 5,6,7,8-Tetrahydromethanopterin <=> 5,10-Methylenetetrahydromethanopterin + Glycine + H2O (R09099, EC 2.1.2.1). Catalysed by glycine hydroxymethyltransferase: glyA.
- 2-Phospho-D-glycerate <=> 3-Phospho-D-glycerate (R01518, EC 5.4.2.12). Catalysed by 2,3-bisphosphoglycerate-independent phosphoglycerate mutase: gpmI (P856_400).
- alpha-D-Glucose 6-phosphate <=> beta-D-Fructose 6-phosphate (R02740, EC 5.3.1.9). Catalysed by glucose-6-phosphate isomerase: P856_68.
- L-Aspartate 4-semialdehyde <=> (2S,4S)-4-Hydroxy-2,3,4,5-tetrahydrodipicolinate. L-Aspartate 4-semialdehyde + Pyruvate <=> (2S,4S)-4-Hydroxy-2,3,4,5-tetrahydrodipicolinate + H2O (R10147, EC 4.3.3.7). Catalysed by 4-hydroxy-tetrahydrodipicolinate synthase: dapA (P856_325).
- Ammonia <=> L-Glutamine. ATP + L-Glutamate + Ammonia <=> ADP + Orthophosphate + L-Glutamine (R00253, EC 6.3.1.2). Catalysed by glutamine synthetase: glnA (P856_446), glnA (P856_678).
- Acrylic acid <=> Acrylamide. Acrylic acid + Ammonia <=> Acrylamide + H2O (R05551, EC 3.5.1.4). Catalysed by amidase: nylA2 (P856_62).
- 3'-Phosphoadenylyl sulfate <=> Adenylyl sulfate. 3'-Phosphoadenylyl sulfate + H2O <=> Adenylyl sulfate + Orthophosphate (R00508, EC 3.1.3.7). Catalysed by 3'(2'), 5'-bisphosphate nucleotidase: cysQ (P856_436).
- O-Succinyl-L-homoserine + Hydrogen sulfide <=> L-Homocysteine + Succinate (R01288, EC 2.5.1.-). Catalysed by O-succinylhomoserine sulfhydrylase: metZ (P856_587).
- Thiosulfate <=> Sulfite. Thiosulfate + Cyanide ion <=> Sulfite + Thiocyanate (R01931, EC 2.8.1.1). Catalysed by thiosulfate/3-mercaptopyruvate sulfurtransferase: sseA (P856_750).
- UDP-glucose <=> UDP-glucuronate. UDP-glucose + H2O + 2 NAD+ <=> UDP-glucuronate + 2 NADH + 2 H+ (R00286, EC 1.1.1.22). Catalysed by UDPglucose 6-dehydrogenase: rkpK (P856_84).
- O-Phospho-L-serine <=> L-Serine. O-Phospho-L-serine + H2O <=> L-Serine + Orthophosphate (R00582, EC 3.1.3.3). Catalysed by phosphoserine phosphatase: serB (P856_701).
- D-Fructose 1-phosphate <=> Glycerone phosphate. D-Fructose 1-phosphate <=> Glycerone phosphate + D-Glyceraldehyde (R02568, EC 4.1.2.13). Catalysed by fructose-bisphosphate aldolase, class I: fbaB.
- Pyridoxamine <=> Pyridoxal. Pyridoxamine + H2O + Oxygen <=> Pyridoxal + Ammonia + Hydrogen peroxide (R01710, EC 1.4.3.5). Catalysed by pyridoxamine 5'-phosphate oxidase: pdxH (P856_310).
- Pyridoxine <=> Pyridoxal. Pyridoxine + Oxygen <=> Pyridoxal + Hydrogen peroxide (R01711, EC 1.4.3.5). Catalysed by pyridoxamine 5'-phosphate oxidase: pdxH.
- L-Homoserine <=> L-Aspartate 4-semialdehyde. L-Homoserine + NAD+ <=> L-Aspartate 4-semialdehyde + NADH + H+ (R01773, EC 1.1.1.3). Catalysed by homoserine dehydrogenase: hom (P856_682).
- L-Homoserine <=> L-Aspartate 4-semialdehyde. L-Homoserine + NADP+ <=> L-Aspartate 4-semialdehyde + NADPH + H+ (R01775, EC 1.1.1.3). Catalysed by homoserine dehydrogenase: hom.
- L-Homoserine <=> O-Succinyl-L-homoserine. Succinyl-CoA + L-Homoserine <=> CoA + O-Succinyl-L-homoserine (R01777, EC 2.3.1.46). Catalysed by homoserine O-succinyltransferase/O-acetyltransferase: metA (P856_568).
- N-Succinyl-LL-2,6-diaminoheptanedioate <=> LL-2,6-Diaminoheptanedioate. N-Succinyl-LL-2,6-diaminoheptanedioate + H2O <=> Succinate + LL-2,6-Diaminoheptanedioate (R02734, EC 3.5.1.18). Catalysed by succinyl-diaminopimelate desuccinylase: dapE (P856_532).
- LL-2,6-Diaminoheptanedioate <=> meso-2,6-Diaminoheptanedioate (R02735, EC 5.1.1.7). Catalysed by diaminopimelate epimerase: dapF (P856_218).
- meso-2,6-Diaminoheptanedioate <=> L-Lysine. meso-2,6-Diaminoheptanedioate <=> L-Lysine + CO2 (R00451, EC 4.1.1.20). Catalysed by diaminopimelate decarboxylase: lysA (P856_6).
- D-Allose 6-phosphate <=> D-Allulose 6-phosphate (R09030, EC 5.3.1.6). Catalysed by ribose 5-phosphate isomerase B: rpiB.
- O-Phospho-L-serine <=> 3-Phosphonooxypyruvate. O-Phospho-L-serine + 2-Oxoglutarate <=> 3-Phosphonooxypyruvate + L-Glutamate (R04173, EC 2.6.1.52). Catalysed by phosphoserine aminotransferase: P856_199.
- 2,3,4,5-Tetrahydrodipicolinate <=> (2S,4S)-4-Hydroxy-2,3,4,5-tetrahydrodipicolinate. 2,3,4,5-Tetrahydrodipicolinate + NAD+ + H2O <=> (2S,4S)-4-Hydroxy-2,3,4,5-tetrahydrodipicolinate + NADH + H+ (R04198, EC 1.17.1.8). Catalysed by 4-hydroxy-tetrahydrodipicolinate reductase: dapB (P856_252).
- 2,3,4,5-Tetrahydrodipicolinate <=> (2S,4S)-4-Hydroxy-2,3,4,5-tetrahydrodipicolinate. 2,3,4,5-Tetrahydrodipicolinate + NADP+ + H2O <=> (2S,4S)-4-Hydroxy-2,3,4,5-tetrahydrodipicolinate + NADPH + H+ (R04199, EC 1.17.1.8). Catalysed by 4-hydroxy-tetrahydrodipicolinate reductase: dapB.
- 2,3,4,5-Tetrahydrodipicolinate <=> N-Succinyl-2-L-amino-6-oxoheptanedioate. Succinyl-CoA + 2,3,4,5-Tetrahydrodipicolinate + H2O <=> CoA + N-Succinyl-2-L-amino-6-oxoheptanedioate (R04365, EC 2.3.1.117). Catalysed by 2,3,4,5-tetrahydropyridine-2,6-dicarboxylate N-succinyltransferase: dapD (P856_531).
- N-Succinyl-LL-2,6-diaminoheptanedioate <=> N-Succinyl-2-L-amino-6-oxoheptanedioate. N-Succinyl-LL-2,6-diaminoheptanedioate + 2-Oxoglutarate <=> N-Succinyl-2-L-amino-6-oxoheptanedioate + L-Glutamate (R04475, EC 2.6.1.17). Catalysed by acetylornithine/N-succinyldiaminopimelate aminotransferase: argD (P856_311).
- Chloroacetaldehyde <=> Chloroacetic acid. Chloroacetaldehyde + NAD+ + H2O <=> Chloroacetic acid + NADH + H+ (R05286, EC 1.2.1.3). Catalysed by aldehyde dehydrogenase (NAD+): P856_637.
- trans-3-Chloroallyl aldehyde <=> trans-3-Chloroacrylic acid. trans-3-Chloroallyl aldehyde + H2O <=> trans-3-Chloroacrylic acid + 2 H+ (R05237, EC 1.2.1.3). Catalysed by aldehyde dehydrogenase (NAD+): P856_637.
- cis-3-Chloroallyl aldehyde <=> cis-3-Chloroacrylic acid. cis-3-Chloroallyl aldehyde + H2O <=> cis-3-Chloroacrylic acid + 2 H+ (R05238, EC 1.2.1.3). Catalysed by aldehyde dehydrogenase (NAD+): P856_637.
- 2-Phenylacetamide <=> Phenylacetic acid. 2-Phenylacetamide + H2O <=> Phenylacetic acid + Ammonia (R02540, EC 3.5.1.4). Catalysed by amidase: nylA2.
- Benzamide <=> Benzoate. Benzamide + H2O <=> Benzoate + Ammonia (R05590, EC 3.5.1.4). Catalysed by amidase: nylA2.

## Other genes on the map
- P856_563: ferredoxin [K04755]

This pathway is Microbial metabolism in diverse environments - Candidatus Endolissoclinum faulkneri L5.
KEGG pathway efk01120
Class: Pathway map

## Modules complete in this genome
- Pentose phosphate pathway, non-oxidative phase, fructose-6P => ribose-5P (M00007)
- CAM (Crassulacean acid metabolism), light (M00169)
